Glutathione metabolism in Streptococcus gallolyticus subsp gallolyticus ATCC 43143
Subsystem of AGORA2 Streptococcus gallolyticus subsp gallolyticus ATCC 43143, a genome-scale metabolic model of Streptococcus gallolyticus subsp gallolyticus ATCC 43143, version 2.01. It holds 4 reactions and 4 genes.

1. Alanyl Aminopeptidase (Cys-Gly) (AMPTASECG), EC 3.4.11.1, 3.4.11.2, 3.4.11.23, 3.4.13.-, 3.4.13.18
   L-cysteinylglycine + Water → L-cysteine + Glycine  (cytosol)
   Genes: g.3836.peg.2187 or g.3836.peg.516

2. Gamma-Glutamylcysteine Synthetase (GLUCYS), EC 6.3.2.2
   ATP + L-cysteine + L-glutamate → ADP + gamma-L-Glutamyl-L-cysteine + proton + hydrogenphosphate  (cytosol)
   Genes: g.3836.peg.1533

3. Glutathione Synthetase (GTHS), EC 6.3.2.3
   ATP + gamma-L-Glutamyl-L-cysteine + Glycine → ADP + Reduced glutathione + proton + hydrogenphosphate  (cytosol)
   Genes: g.3836.peg.1533

4. glutathione disulfide reductase (GTHRD), EC 1.8.1.7
   2 Reduced glutathione + Nicotinamide adenine dinucleotide phosphate ⇌ Oxidized glutathione + proton + Nicotinamide adenine dinucleotide phosphate - reduced  (cytosol)
   Genes: g.3836.peg.717

Genes: g.3836.peg.2187, g.3836.peg.516, g.3836.peg.1533, g.3836.peg.717